Cofactor and Prosthetic Group Metabolism in an organism or community that the file does not name
Subsystem of SRR9220797.asm1 (Gibbons-Lab/2021_microbiome_course_data), a genome-scale metabolic model of an organism or community that the file does not name. It holds 17 reactions and 17 genes.
The model file names no subsystems; reactions are grouped by the subsystem or pathway that their identifiers have in BiGG, VMH, KEGG or MetaCyc, so a group may be only a fragment of its pathway.

reaction | equation | compartment | EC | gene rule | PMID
Alkaline phosphatase (Dihydroneopterin) | 2-Amino-4-hydroxy-6-(erythro-1,2,3-trihydroxypropyl)dihydropteridine triphosphate + 3 H2O -> Dihydroneopterin + 2 H+ + 3 Phosphate | cytosol | - | k141_0_21 | -
4-(cytidine 5'-diphospho)-2-C-methyl-D-erythritol kinase | 4-(cytidine 5'-diphospho)-2-C-methyl-D-erythritol + ATP -> 2-phospho-4-(cytidine 5'-diphospho)-2-C-methyl-D-erythritol + ADP + H+ | cytosol | - | k141_25_187 | -
Dephospho-CoA kinase | ATP + Dephospho-CoA -> ADP + CoA + H+ | cytosol | - | k141_21_309 | -
ATP:GTP 3'-diphosphotransferase | ATP + GTP -> AMP + Guanosine 3'-diphosphate 5'-triphosphate + H+ | cytosol | 2.7.6.5 | k141_20_153 or k141_22_18 | -
Hydroxymethylpyrimidine kinase (ATP) | 4-Amino-5-hydroxymethyl-2-methylpyrimidine + ATP -> 4-Amino-2-methyl-5-phosphomethylpyrimidine + ADP + H+ | cytosol | - | k141_20_33 | -
Lipoate-ATP adenylate transferase | ATP + H+ + Lipoate -> Lipoyl-AMP + Diphosphate | cytosol | - | k141_8_41 | -
NAD kinase | ATP + NAD+ -> ADP + NADP+ + H+ | cytosol | - | k141_19_26 | -
Phosphopantothenate-cysteine ligase | D-4'-Phosphopantothenate + CTP + L-Cysteine -> N-((R)-4-Phosphopantothenoyl)-L-cysteine + CMP + Diphosphate + H+ | cytosol | - | k141_21_531 | -
Pyridoxal kinase | ATP + Pyridoxal -> ADP + Pyridoxal 5'-phosphate + H+ | cytosol | - | k141_20_33 | -
Riboflavin kinase | ATP + Riboflavin C17H20N4O6 -> ADP + FMN C17H19N4O9P + H+ | cytosol | - | k141_28_193 | -
FMN adenylyltransferase | ATP + FMN C17H19N4O9P + H+ -> FAD + Diphosphate | cytosol | - | k141_28_193 | -
Staphyloferrin A Mediated Iron Acquisition | Fe2+ + Staphyloferrin A <-> Iron bound extracellular staphyloferrin A | extracellular space | - | k141_21_313 | -
Staphyloferrin B Mediated Iron Acquisition | Fe2+ + Staphyloferrin B <-> Iron bound extracellular staphyloferrin B | extracellular space | - | k141_21_313 | -
Hydrogen peroxide reductase (thioredoxin) | Hydrogen peroxide + Reduced thioredoxin -> 2 H2O + Oxidized thioredoxin | cytosol | 1.11.1.15, 1.11.1.16 | k141_19_15 or k141_27_13 or k141_8_50 or (k141_27_12 and k141_27_13) or (k141_27_13 and k141_8_50) | -
Glycine-cleavage complex | GcvH N6-(lipoyl)lysine + Glycine + H+ -> CO2 + S-Aminomethyldihydrolipoylprotein (gcvH) | cytosol | - | k141_8_46 | -
Glycine cleavage complex | S-Aminomethyldihydrolipoylprotein (gcvH) + 5,6,7,8-Tetrahydrofolate -> Dihydrolipolprotein (gcvH) + 5,10-Methylenetetrahydrofolate + Ammonium | cytosol | - | k141_8_46 | -
Glycine-cleavage complex | Dihydrolipolprotein (gcvH) + NAD+ <-> GcvH N6-(lipoyl)lysine + H+ + NADH | cytosol | - | k141_19_57 and k141_8_46 | -

Genes: k141_0_21, k141_25_187, k141_21_309, k141_28_193, k141_8_46, k141_19_57, k141_20_153, k141_22_18, k141_20_33, k141_8_41, k141_19_26, k141_21_531, k141_21_313, k141_19_15, k141_27_13, k141_8_50, k141_27_12